Nitrogen metabolism in Streptococcus intermedius
Subsystem of 1338.85 (emmamglass/PATHGENN), a genome-scale metabolic model of Streptococcus intermedius. It holds 3 reactions and 7 genes.
The model file names no subsystems; reactions are grouped by the subsystem or pathway that their identifiers have in BiGG, VMH, KEGG or MetaCyc, so a group may be only a fragment of its pathway.
Gene identifiers with a prefix, such as amij:EQM06_11510, appear to be sequence matches in KEGG and can belong to other species.

1. ethylnitronate:oxygen 2-oxidoreductase (nitrite-forming) (rxn14250_c), EC 1.13.12.16
   Ethylnitronate + O2 + FMNH2 + H+ <-> Acetaldehyde + H2O + FMN + Nitrite  (cytosol)
   Genes: amij:EQM06_11510 or abut:Ami103574_14870

2. ammonium-hydroxide:NADP+ oxidoreductase (rxn14028_c), EC 1.7.1.4
   Nitrite + 3 NADH + 4 H+ -> NH4OH + H2O + 3 NAD  (cytosol)
   Genes: cck:Ccar_17920

3. ATP:carbamate phosphotransferase (rxn01016_c), EC 2.7.2.2
   Carbamate + ATP <-> Carbamoylphosphate + ADP  (cytosol)
   Genes: sib:SIR_1135 or sie:SCIM_0778 or sib:SIR_0865 or haxi:HAALTHF_04080n

Genes: cck:Ccar_17920, amij:EQM06_11510, abut:Ami103574_14870, sib:SIR_1135, sie:SCIM_0778, sib:SIR_0865, haxi:HAALTHF_04080n